One subsystem of Lactobacillus casei strain W14 (Tjmoutinho/Lactobacillus), a genome-scale metabolic model of Lacticaseibacillus casei: 111 reactions and 110 genes (part 1 of 2).
The model file names no subsystems; reactions are grouped by the subsystem or pathway that their identifiers have in BiGG, VMH, KEGG or MetaCyc, so a group may be only a fragment of its pathway.

1. hydrogenase (ubiquinone-8: 2 protons), EC 1.18.99.1
   2 H+ [cytosol] + H2 [cytosol] + Ubiquinone-8 [cytosol] => 2 H+ [extracellular] + Ubiquinol-8 [cytosol]
   Genes: 1582__SBML_DOTVSBML_DOT__peg_._2323 or 1582__SBML_DOTVSBML_DOT__peg_._2324 or 1582__SBML_DOTVSBML_DOT__peg_._528

2. L-methionine R-oxide transport via ABC system
   H2O [cytosol] + ATP [cytosol] + L-methionine R-oxide [extracellular] => ADP [cytosol] + Phosphate [cytosol] + H+ [cytosol] + L-methionine R-oxide [cytosol]
   Genes: (1582__SBML_DOTVSBML_DOT__peg_._2250 or 1582__SBML_DOTVSBML_DOT__peg_._48 or 1582__SBML_DOTVSBML_DOT__peg_._49) and 1582__SBML_DOTVSBML_DOT__peg_._51

3. Lead (Pb+2) ABC transporter
   H2O [cytosol] + ATP [cytosol] + Pb [cytosol] => ADP [cytosol] + Phosphate [cytosol] + H+ [cytosol] + Pb [extracellular]
   Genes: 1582__SBML_DOTVSBML_DOT__peg_._1589 or 1582__SBML_DOTVSBML_DOT__peg_._2359 or 1582__SBML_DOTVSBML_DOT__peg_._782

4. glycine transport in/out via proton symport, EC 2.A.3.1.-
   Glycine [extracellular] + H+ [extracellular] <=> Glycine [cytosol] + H+ [cytosol]
   Genes: 1582__SBML_DOTVSBML_DOT__peg_._1064

5. oligopeptide-transporting ATPase, EC 3.6.3.23, 3.A.1.5.-
   H2O [cytosol] + ATP [cytosol] + L-alanylglycine [extracellular] => ADP [cytosol] + Phosphate [cytosol] + H+ [cytosol] + L-alanylglycine [cytosol]
   Genes: (1582__SBML_DOTVSBML_DOT__peg_._2547 or 1582__SBML_DOTVSBML_DOT__peg_._674 or 1582__SBML_DOTVSBML_DOT__peg_._917) or (1582__SBML_DOTVSBML_DOT__peg_._2550 or 1582__SBML_DOTVSBML_DOT__peg_._672 or 1582__SBML_DOTVSBML_DOT__peg_._919) or (1582__SBML_DOTVSBML_DOT__peg_._2548 or 1582__SBML_DOTVSBML_DOT__peg_._673 or 1582__SBML_DOTVSBML_DOT__peg_._916) or (1582__SBML_DOTVSBML_DOT__peg_._1538 or 1582__SBML_DOTVSBML_DOT__peg_._1650 or 1582__SBML_DOTVSBML_DOT__peg_._1901 or 1582__SBML_DOTVSBML_DOT__peg_._670 or 1582__SBML_DOTVSBML_DOT__peg_._80 or 1582__SBML_DOTVSBML_DOT__peg_._920)

6. Dipeptide transport via ABC system (ala-thr), EC 3.A.1.5.-
   H2O [cytosol] + ATP [cytosol] + ala-L-Thr-L [extracellular] => ADP [cytosol] + Phosphate [cytosol] + H+ [cytosol] + ala-L-Thr-L [cytosol]
   Genes: (1582__SBML_DOTVSBML_DOT__peg_._2547 or 1582__SBML_DOTVSBML_DOT__peg_._674 or 1582__SBML_DOTVSBML_DOT__peg_._917) or (1582__SBML_DOTVSBML_DOT__peg_._2550 or 1582__SBML_DOTVSBML_DOT__peg_._672 or 1582__SBML_DOTVSBML_DOT__peg_._919) or (1582__SBML_DOTVSBML_DOT__peg_._2548 or 1582__SBML_DOTVSBML_DOT__peg_._673 or 1582__SBML_DOTVSBML_DOT__peg_._916) or (1582__SBML_DOTVSBML_DOT__peg_._1538 or 1582__SBML_DOTVSBML_DOT__peg_._1650 or 1582__SBML_DOTVSBML_DOT__peg_._1901 or 1582__SBML_DOTVSBML_DOT__peg_._670 or 1582__SBML_DOTVSBML_DOT__peg_._80 or 1582__SBML_DOTVSBML_DOT__peg_._920)

7. Dipeptide transport via ABC system (ala-glu), EC 3.A.1.5.-
   H2O [cytosol] + ATP [cytosol] + ala-L-glu-L [extracellular] => ADP [cytosol] + Phosphate [cytosol] + H+ [cytosol] + ala-L-glu-L [cytosol]
   Genes: (1582__SBML_DOTVSBML_DOT__peg_._2547 or 1582__SBML_DOTVSBML_DOT__peg_._674 or 1582__SBML_DOTVSBML_DOT__peg_._917) or (1582__SBML_DOTVSBML_DOT__peg_._2550 or 1582__SBML_DOTVSBML_DOT__peg_._672 or 1582__SBML_DOTVSBML_DOT__peg_._919) or (1582__SBML_DOTVSBML_DOT__peg_._2548 or 1582__SBML_DOTVSBML_DOT__peg_._673 or 1582__SBML_DOTVSBML_DOT__peg_._916) or (1582__SBML_DOTVSBML_DOT__peg_._1538 or 1582__SBML_DOTVSBML_DOT__peg_._1650 or 1582__SBML_DOTVSBML_DOT__peg_._1901 or 1582__SBML_DOTVSBML_DOT__peg_._670 or 1582__SBML_DOTVSBML_DOT__peg_._80 or 1582__SBML_DOTVSBML_DOT__peg_._920)

8. salicin transport via PEP:Pyr PTS
   Phosphoenolpyruvate [cytosol] + Salicin [extracellular] <=> Pyruvate [cytosol] + Salicin-6P [cytosol]
   Genes: (1582__SBML_DOTVSBML_DOT__peg_._1726 or 1582__SBML_DOTVSBML_DOT__peg_._2783 or 1582__SBML_DOTVSBML_DOT__peg_._542) and (1582__SBML_DOTVSBML_DOT__peg_._1726 or 1582__SBML_DOTVSBML_DOT__peg_._2783 or 1582__SBML_DOTVSBML_DOT__peg_._542) and (1582__SBML_DOTVSBML_DOT__peg_._1726 or 1582__SBML_DOTVSBML_DOT__peg_._2783 or 1582__SBML_DOTVSBML_DOT__peg_._542) and 1582__SBML_DOTVSBML_DOT__peg_._767

9. D-glucosamine transport via PEP:Pyr PTS
   Phosphoenolpyruvate [cytosol] + GLUM [extracellular] <=> Pyruvate [cytosol] + D-Glucosamine phosphate [cytosol]
   Genes: 1582__SBML_DOTVSBML_DOT__peg_._767

10. D-fructose transport via PEP:Pyr PTS
   Phosphoenolpyruvate [cytosol] + D-Fructose [extracellular] <=> Pyruvate [cytosol] + D-fructose-1-phosphate [cytosol]
   Genes: 1582__SBML_DOTVSBML_DOT__peg_._213 and 1582__SBML_DOTVSBML_DOT__peg_._213 and 1582__SBML_DOTVSBML_DOT__peg_._213 and 1582__SBML_DOTVSBML_DOT__peg_._767

11. mannitol transport via PEP:Pyr PTS
   Phosphoenolpyruvate [cytosol] + D-Mannitol [extracellular] <=> Pyruvate [cytosol] + D-mannitol-1-phosphate [cytosol]
   Genes: 1582__SBML_DOTVSBML_DOT__peg_._2281 and 1582__SBML_DOTVSBML_DOT__peg_._2283 and 1582__SBML_DOTVSBML_DOT__peg_._2283 and 1582__SBML_DOTVSBML_DOT__peg_._767

12. maltose transport via PEP:Pyr PTS
   Phosphoenolpyruvate [cytosol] + Maltose [extracellular] <=> Pyruvate [cytosol] + maltose-6-phosphate [cytosol]
   Genes: 1582__SBML_DOTVSBML_DOT__peg_._1844 and 1582__SBML_DOTVSBML_DOT__peg_._1844 and 1582__SBML_DOTVSBML_DOT__peg_._767

13. sucrose transport via PEP:Pyr PTS
   Phosphoenolpyruvate [cytosol] + Sucrose [extracellular] <=> Pyruvate [cytosol] + 6-Phosphosucrose [cytosol]
   Genes: 1582__SBML_DOTVSBML_DOT__peg_._636 and 1582__SBML_DOTVSBML_DOT__peg_._636 and 1582__SBML_DOTVSBML_DOT__peg_._767

14. Galactitol transport via PEP:Pyr PTS
   Phosphoenolpyruvate [cytosol] + Dulcose [extracellular] <=> Pyruvate [cytosol] + Galactitol 1-phosphate [cytosol]
   Genes: 1582__SBML_DOTVSBML_DOT__peg_._2572 and 1582__SBML_DOTVSBML_DOT__peg_._2573 and 1582__SBML_DOTVSBML_DOT__peg_._2574 and 1582__SBML_DOTVSBML_DOT__peg_._767

15. N-Acetyl-D-glucosamine transport via PEP:Pyr PTS
   Phosphoenolpyruvate [cytosol] + N-Acetyl-D-glucosamine [extracellular] <=> Pyruvate [cytosol] + N-Acetyl-D-glucosamine 6-phosphate [cytosol]
   Genes: 1582__SBML_DOTVSBML_DOT__peg_._767

16. arbutin transport via PEP:Pyr PTS
   Phosphoenolpyruvate [cytosol] + Ursin [extracellular] <=> Pyruvate [cytosol] + Arbutin-6P [cytosol]
   Genes: (1582__SBML_DOTVSBML_DOT__peg_._1726 or 1582__SBML_DOTVSBML_DOT__peg_._2783 or 1582__SBML_DOTVSBML_DOT__peg_._542) and (1582__SBML_DOTVSBML_DOT__peg_._1726 or 1582__SBML_DOTVSBML_DOT__peg_._2783 or 1582__SBML_DOTVSBML_DOT__peg_._542) and (1582__SBML_DOTVSBML_DOT__peg_._1726 or 1582__SBML_DOTVSBML_DOT__peg_._2783 or 1582__SBML_DOTVSBML_DOT__peg_._542) and 1582__SBML_DOTVSBML_DOT__peg_._767

17. D-sorbitol transport via PEP:Pyr PTS
   Phosphoenolpyruvate [cytosol] + Sorbitol [extracellular] <=> Pyruvate [cytosol] + Sorbitol 6-phosphate [cytosol]
   Genes: 1582__SBML_DOTVSBML_DOT__peg_._2495 and 1582__SBML_DOTVSBML_DOT__peg_._2498 and 1582__SBML_DOTVSBML_DOT__peg_._767

18. D-mannose transport via PEP:Pyr PTS
   Phosphoenolpyruvate [cytosol] + D-Mannose [extracellular] <=> Pyruvate [cytosol] + D-mannose-6-phosphate [cytosol]
   Genes: 1582__SBML_DOTVSBML_DOT__peg_._1683 or ((1582__SBML_DOTVSBML_DOT__peg_._1685 or 1582__SBML_DOTVSBML_DOT__peg_._2257) and 1582__SBML_DOTVSBML_DOT__peg_._1684 and 1582__SBML_DOTVSBML_DOT__peg_._1685 and 1582__SBML_DOTVSBML_DOT__peg_._767)

19. D-glucose transport via PEP:Pyr PTS
   D-Glucose [extracellular] + Phosphoenolpyruvate [cytosol] <=> Pyruvate [cytosol] + D-glucose-6-phosphate [cytosol]
   Genes: 1582__SBML_DOTVSBML_DOT__peg_._767 or (1582__SBML_DOTVSBML_DOT__peg_._1844 and 1582__SBML_DOTVSBML_DOT__peg_._1844)

20. trehalose transport via PEP:Pyr PTS
   Phosphoenolpyruvate [cytosol] + TRHL [extracellular] <=> Pyruvate [cytosol] + Trehalose 6-phosphate [cytosol]
   Genes: 1582__SBML_DOTVSBML_DOT__peg_._1252 and 1582__SBML_DOTVSBML_DOT__peg_._1252 and 1582__SBML_DOTVSBML_DOT__peg_._767

21. cellobiose transport via PEP:Pyr PTS
   Phosphoenolpyruvate [cytosol] + CELB [extracellular] <=> Pyruvate [cytosol] + cellobiose 6-phoshate [cytosol]
   Genes: ((1582__SBML_DOTVSBML_DOT__peg_._1670 or 1582__SBML_DOTVSBML_DOT__peg_._2802 or 1582__SBML_DOTVSBML_DOT__peg_._656 or 1582__SBML_DOTVSBML_DOT__peg_._747) and (1582__SBML_DOTVSBML_DOT__peg_._1673 or 1582__SBML_DOTVSBML_DOT__peg_._2803 or 1582__SBML_DOTVSBML_DOT__peg_._660 or 1582__SBML_DOTVSBML_DOT__peg_._745)) or (1582__SBML_DOTVSBML_DOT__peg_._1672 or 1582__SBML_DOTVSBML_DOT__peg_._2801 or 1582__SBML_DOTVSBML_DOT__peg_._484 or 1582__SBML_DOTVSBML_DOT__peg_._744)

22. Cadmium-translocating P-type ATPase, EC 3.6.3.3, 3.6.3.46, 3.A.3.-.-
   H2O [cytosol] + ATP [cytosol] + Cd2+ [cytosol] => ADP [cytosol] + Phosphate [cytosol] + H+ [cytosol] + Cd2+ [extracellular]
   Genes: 1582__SBML_DOTVSBML_DOT__peg_._1589 or 1582__SBML_DOTVSBML_DOT__peg_._2359 or 1582__SBML_DOTVSBML_DOT__peg_._782

23. ATP phosphohydrolase (glycerol-3-phosphate-importing), EC 3.6.3.20, 7.6.2.j
   H2O [cytosol] + ATP [cytosol] + Glycerol-3-phosphate [extracellular] => ADP [cytosol] + Phosphate [cytosol] + H+ [cytosol] + Glycerol-3-phosphate [cytosol]
   Genes: 1582__SBML_DOTVSBML_DOT__peg_._1617 or 1582__SBML_DOTVSBML_DOT__peg_._1615 or 1582__SBML_DOTVSBML_DOT__peg_._1616

24. H2Ot5
   H2O [cytosol] => H2O [extracellular]

25. oligopeptide-transporting ATPase, EC 3.6.3.23, 3.A.1.5.-
   H2O [cytosol] + ATP [cytosol] + Cys-Gly [extracellular] => ADP [cytosol] + Phosphate [cytosol] + H+ [cytosol] + Cys-Gly [cytosol]
   Genes: (1582__SBML_DOTVSBML_DOT__peg_._2547 or 1582__SBML_DOTVSBML_DOT__peg_._674 or 1582__SBML_DOTVSBML_DOT__peg_._917) or (1582__SBML_DOTVSBML_DOT__peg_._2550 or 1582__SBML_DOTVSBML_DOT__peg_._672 or 1582__SBML_DOTVSBML_DOT__peg_._919) or (1582__SBML_DOTVSBML_DOT__peg_._2548 or 1582__SBML_DOTVSBML_DOT__peg_._673 or 1582__SBML_DOTVSBML_DOT__peg_._916) or (1582__SBML_DOTVSBML_DOT__peg_._1538 or 1582__SBML_DOTVSBML_DOT__peg_._1650 or 1582__SBML_DOTVSBML_DOT__peg_._1901 or 1582__SBML_DOTVSBML_DOT__peg_._670 or 1582__SBML_DOTVSBML_DOT__peg_._80 or 1582__SBML_DOTVSBML_DOT__peg_._920)

26. D-gluconate transport via proton symport, reversible
   H+ [extracellular] + GLCN [extracellular] <=> H+ [cytosol] + GLCN [cytosol]
   Genes: 1582__SBML_DOTVSBML_DOT__peg_._1480

27. Ammonia transport via diffusion
   NH3 [extracellular] <=> NH3 [cytosol]
   Genes: 1582__SBML_DOTVSBML_DOT__peg_._1277

28. hexanesulfonate transport via ABC system
   H2O [cytosol] + ATP [cytosol] + hexanesulfonate [extracellular] => ADP [cytosol] + Phosphate [cytosol] + H+ [cytosol] + hexanesulfonate [cytosol]
   Genes: 1582__SBML_DOTVSBML_DOT__peg_._2032

29. iron (II) transport via ABC system
   H2O [cytosol] + ATP [cytosol] + Fe2+ [extracellular] => ADP [cytosol] + Phosphate [cytosol] + H+ [cytosol] + Fe2+ [cytosol]
   Genes: 1582__SBML_DOTVSBML_DOT__peg_._701

30. oligopeptide-transporting ATPase, EC 3.6.3.23, 3.A.1.5.-
   H2O [cytosol] + ATP [cytosol] + Gly-Met [extracellular] => ADP [cytosol] + Phosphate [cytosol] + H+ [cytosol] + Gly-Met [cytosol]
   Genes: (1582__SBML_DOTVSBML_DOT__peg_._2547 or 1582__SBML_DOTVSBML_DOT__peg_._674 or 1582__SBML_DOTVSBML_DOT__peg_._917) or (1582__SBML_DOTVSBML_DOT__peg_._2550 or 1582__SBML_DOTVSBML_DOT__peg_._672 or 1582__SBML_DOTVSBML_DOT__peg_._919) or (1582__SBML_DOTVSBML_DOT__peg_._2548 or 1582__SBML_DOTVSBML_DOT__peg_._673 or 1582__SBML_DOTVSBML_DOT__peg_._916) or (1582__SBML_DOTVSBML_DOT__peg_._1538 or 1582__SBML_DOTVSBML_DOT__peg_._1650 or 1582__SBML_DOTVSBML_DOT__peg_._1901 or 1582__SBML_DOTVSBML_DOT__peg_._670 or 1582__SBML_DOTVSBML_DOT__peg_._80 or 1582__SBML_DOTVSBML_DOT__peg_._920)

31. phosphate-transporting ATPase, EC 3.6.3.27, 3.A.1.7.-, 7.3.2.1
   H2O [cytosol] + ATP [cytosol] + Phosphate [extracellular] <=> ADP [cytosol] + 2 Phosphate [cytosol] + H+ [cytosol]
   Genes: (1582__SBML_DOTVSBML_DOT__peg_._1164 or 1582__SBML_DOTVSBML_DOT__peg_._1165) and (1582__SBML_DOTVSBML_DOT__peg_._1168 or 1582__SBML_DOTVSBML_DOT__peg_._151) and 1582__SBML_DOTVSBML_DOT__peg_._1166 and 1582__SBML_DOTVSBML_DOT__peg_._1167

32. nonpolar-amino-acid-transporting ATPase, EC 3.6.3.22
   H2O [cytosol] + ATP [cytosol] + L-Methionine [extracellular] => ADP [cytosol] + Phosphate [cytosol] + L-Methionine [cytosol] + H+ [cytosol]
   Genes: (1582__SBML_DOTVSBML_DOT__peg_._2250 or 1582__SBML_DOTVSBML_DOT__peg_._48 or 1582__SBML_DOTVSBML_DOT__peg_._49) and 1582__SBML_DOTVSBML_DOT__peg_._51

33. cytochrome oxidase bo3 (ubiquinol-8: 2.5 protons)
   0.5 O2 [cytosol] + 2.5 H+ [cytosol] + Ubiquinol-8 [cytosol] => H2O [cytosol] + 2.5 H+ [extracellular] + Ubiquinone-8 [cytosol]
   Genes: (1582__SBML_DOTVSBML_DOT__peg_._2323 or 1582__SBML_DOTVSBML_DOT__peg_._2324 or 1582__SBML_DOTVSBML_DOT__peg_._528) and (1582__SBML_DOTVSBML_DOT__peg_._2323 or 1582__SBML_DOTVSBML_DOT__peg_._2324 or 1582__SBML_DOTVSBML_DOT__peg_._529)

34. Choline ABC transport
   H2O [cytosol] + ATP [cytosol] + Choline sulfate [extracellular] => ADP [cytosol] + Phosphate [cytosol] + H+ [cytosol] + Choline sulfate [cytosol]
   Genes: 1582__SBML_DOTVSBML_DOT__peg_._2363

35. zinc transport via ABC system, EC 3.A.1.15.-, 7.2.2.s
   H2O [cytosol] + ATP [cytosol] + Zn2+ [extracellular] => ADP [cytosol] + Phosphate [cytosol] + Zn2+ [cytosol] + H+ [cytosol]
   Genes: 1582__SBML_DOTVSBML_DOT__peg_._1478

36. choline transport via ABC system
   H2O [cytosol] + ATP [cytosol] + Choline [extracellular] => ADP [cytosol] + Phosphate [cytosol] + H+ [cytosol] + Choline [cytosol]
   Genes: 1582__SBML_DOTVSBML_DOT__peg_._2363

37. oligopeptide-transporting ATPase, EC 3.6.3.23, 3.A.1.5.-
   H2O [cytosol] + ATP [cytosol] + ala-L-asp-L [extracellular] => ADP [cytosol] + Phosphate [cytosol] + H+ [cytosol] + ala-L-asp-L [cytosol]
   Genes: (1582__SBML_DOTVSBML_DOT__peg_._2547 or 1582__SBML_DOTVSBML_DOT__peg_._674 or 1582__SBML_DOTVSBML_DOT__peg_._917) or (1582__SBML_DOTVSBML_DOT__peg_._2550 or 1582__SBML_DOTVSBML_DOT__peg_._672 or 1582__SBML_DOTVSBML_DOT__peg_._919) or (1582__SBML_DOTVSBML_DOT__peg_._2548 or 1582__SBML_DOTVSBML_DOT__peg_._673 or 1582__SBML_DOTVSBML_DOT__peg_._916) or (1582__SBML_DOTVSBML_DOT__peg_._1538 or 1582__SBML_DOTVSBML_DOT__peg_._1650 or 1582__SBML_DOTVSBML_DOT__peg_._1901 or 1582__SBML_DOTVSBML_DOT__peg_._670 or 1582__SBML_DOTVSBML_DOT__peg_._80 or 1582__SBML_DOTVSBML_DOT__peg_._920)

38. melibiose transport in via symport
   H+ [extracellular] + Melibiose [extracellular] <=> H+ [cytosol] + Melibiose [cytosol]
   Genes: 1582__SBML_DOTVSBML_DOT__peg_._706 or 1582__SBML_DOTVSBML_DOT__peg_._707

39. ethanesulfonate transport via ABC system
   H2O [cytosol] + ATP [cytosol] + ethanesulfonate [extracellular] => ADP [cytosol] + Phosphate [cytosol] + H+ [cytosol] + ethanesulfonate [cytosol]
   Genes: 1582__SBML_DOTVSBML_DOT__peg_._2032

40. ATP phosphohydrolase (taurine-importing), EC 3.6.3.36, 3.A.1.17.-
   H2O [cytosol] + ATP [cytosol] + Taurine [extracellular] => ADP [cytosol] + Phosphate [cytosol] + H+ [cytosol] + Taurine [cytosol]
   Genes: 1582__SBML_DOTVSBML_DOT__peg_._2032

41. 2-dehydro-3-deoxy-D-gluconate transport via proton symport, reversible
   H+ [extracellular] + 2-keto-3-deoxygluconate [extracellular] <=> H+ [cytosol] + 2-keto-3-deoxygluconate [cytosol]
   Genes: 1582__SBML_DOTVSBML_DOT__peg_._2580

42. Gly-Phe ABC transporters, EC 3.A.1.5.-
   H2O [cytosol] + ATP [cytosol] + Gly-Phe [extracellular] => ADP [cytosol] + Phosphate [cytosol] + H+ [cytosol] + Gly-Phe [cytosol]
   Genes: (1582__SBML_DOTVSBML_DOT__peg_._2547 or 1582__SBML_DOTVSBML_DOT__peg_._674 or 1582__SBML_DOTVSBML_DOT__peg_._917) or (1582__SBML_DOTVSBML_DOT__peg_._2550 or 1582__SBML_DOTVSBML_DOT__peg_._672 or 1582__SBML_DOTVSBML_DOT__peg_._919) or (1582__SBML_DOTVSBML_DOT__peg_._2548 or 1582__SBML_DOTVSBML_DOT__peg_._673 or 1582__SBML_DOTVSBML_DOT__peg_._916) or (1582__SBML_DOTVSBML_DOT__peg_._1538 or 1582__SBML_DOTVSBML_DOT__peg_._1650 or 1582__SBML_DOTVSBML_DOT__peg_._1901 or 1582__SBML_DOTVSBML_DOT__peg_._670 or 1582__SBML_DOTVSBML_DOT__peg_._80 or 1582__SBML_DOTVSBML_DOT__peg_._920)

43. D-serine transport via proton symport, EC 2.A.3.1.-
   H+ [extracellular] + D-Serine [extracellular] <=> H+ [cytosol] + D-Serine [cytosol]
   Genes: 1582__SBML_DOTVSBML_DOT__peg_._1064

44. SERt2, EC 2.A.42.-.-
   L-Serine [extracellular] + H+ [extracellular] <=> L-Serine [cytosol] + H+ [cytosol]
   Genes: 1582__SBML_DOTVSBML_DOT__peg_._1064

45. D-methionine transport via ABC system, EC 7.4.2.j
   H2O [cytosol] + ATP [cytosol] + D-Methionine [extracellular] => ADP [cytosol] + Phosphate [cytosol] + H+ [cytosol] + D-Methionine [cytosol]
   Genes: (1582__SBML_DOTVSBML_DOT__peg_._2250 or 1582__SBML_DOTVSBML_DOT__peg_._48 or 1582__SBML_DOTVSBML_DOT__peg_._49) and 1582__SBML_DOTVSBML_DOT__peg_._51

46. Butyro-betaine ABC transport
   H2O [cytosol] + ATP [cytosol] + Butyro-betaine [extracellular] => ADP [cytosol] + Phosphate [cytosol] + H+ [cytosol] + Butyro-betaine [cytosol]
   Genes: (1582__SBML_DOTVSBML_DOT__peg_._1792 or 1582__SBML_DOTVSBML_DOT__peg_._588) and (1582__SBML_DOTVSBML_DOT__peg_._1793 or 1582__SBML_DOTVSBML_DOT__peg_._589) and (1582__SBML_DOTVSBML_DOT__peg_._1793 or 1582__SBML_DOTVSBML_DOT__peg_._590)

47. Gly-Cys ABC transporters, EC 3.A.1.5.-
   H2O [cytosol] + ATP [cytosol] + Gly-Cys [extracellular] => ADP [cytosol] + Phosphate [cytosol] + H+ [cytosol] + Gly-Cys [cytosol]
   Genes: (1582__SBML_DOTVSBML_DOT__peg_._2547 or 1582__SBML_DOTVSBML_DOT__peg_._674 or 1582__SBML_DOTVSBML_DOT__peg_._917) or (1582__SBML_DOTVSBML_DOT__peg_._2550 or 1582__SBML_DOTVSBML_DOT__peg_._672 or 1582__SBML_DOTVSBML_DOT__peg_._919) or (1582__SBML_DOTVSBML_DOT__peg_._2548 or 1582__SBML_DOTVSBML_DOT__peg_._673 or 1582__SBML_DOTVSBML_DOT__peg_._916) or (1582__SBML_DOTVSBML_DOT__peg_._1538 or 1582__SBML_DOTVSBML_DOT__peg_._1650 or 1582__SBML_DOTVSBML_DOT__peg_._1901 or 1582__SBML_DOTVSBML_DOT__peg_._670 or 1582__SBML_DOTVSBML_DOT__peg_._80 or 1582__SBML_DOTVSBML_DOT__peg_._920)

48. Xanthine ion-coupled transport, EC 2.A.40.-.-
   H+ [extracellular] + XAN [extracellular] <=> H+ [cytosol] + XAN [cytosol]
   Genes: 1582__SBML_DOTVSBML_DOT__peg_._2613

49. oligopeptide-transporting ATPase, EC 3.6.3.23, 3.A.1.5.-
   H2O [cytosol] + ATP [cytosol] + Gly-Gln [extracellular] => ADP [cytosol] + Phosphate [cytosol] + H+ [cytosol] + Gly-Gln [cytosol]
   Genes: (1582__SBML_DOTVSBML_DOT__peg_._2547 or 1582__SBML_DOTVSBML_DOT__peg_._674 or 1582__SBML_DOTVSBML_DOT__peg_._917) or (1582__SBML_DOTVSBML_DOT__peg_._2550 or 1582__SBML_DOTVSBML_DOT__peg_._672 or 1582__SBML_DOTVSBML_DOT__peg_._919) or (1582__SBML_DOTVSBML_DOT__peg_._2548 or 1582__SBML_DOTVSBML_DOT__peg_._673 or 1582__SBML_DOTVSBML_DOT__peg_._916) or (1582__SBML_DOTVSBML_DOT__peg_._1538 or 1582__SBML_DOTVSBML_DOT__peg_._1650 or 1582__SBML_DOTVSBML_DOT__peg_._1901 or 1582__SBML_DOTVSBML_DOT__peg_._670 or 1582__SBML_DOTVSBML_DOT__peg_._80 or 1582__SBML_DOTVSBML_DOT__peg_._920)

50. riboflavin transport in via proton symport
   H+ [extracellular] + Riboflavin [extracellular] <=> H+ [cytosol] + Riboflavin [cytosol]
   Genes: 1582__SBML_DOTVSBML_DOT__peg_._239

51. ATP phosphohydrolase (disaccharide-importing), EC 3.6.3.18
   H2O [cytosol] + ATP [cytosol] + Amylotriose [extracellular] => ADP [cytosol] + Phosphate [cytosol] + H+ [cytosol] + Amylotriose [cytosol]
   Genes: 1582__SBML_DOTVSBML_DOT__peg_._1108

52. D-alanine transport via proton symport, EC 2.A.3.1.-
   H+ [extracellular] + D-Alanine [extracellular] <=> H+ [cytosol] + D-Alanine [cytosol]
   Genes: 1582__SBML_DOTVSBML_DOT__peg_._1064 or 1582__SBML_DOTVSBML_DOT__peg_._1064

Subsystem: Transport